Reactions with no subsystem in Streptococcus pyogenes M1 476
Subsystem of 1207470.4 (emmamglass/Bacterial_Pathogens_GENRE_Database), a genome-scale metabolic model of Streptococcus pyogenes M1 476. It holds 119 reactions and 112 genes.
The model names genes by KEGG entries, such as spy:SPy_1186. These are probably homologs, not this organism's own genes.

reaction | equation | compartment | EC | gene rule | PMID
rxn00265_c: Citrate Oxaloacetate-Lyase (Forming Acetate From The Pro-S Carboxymethyl Group Of Citrate) | Citrate <-> Acetate + Oxaloacetate | cytosol | 4.1.3.6 | spy:SPy_1186 or spy:SPy_1188 or spz:M5005_Spy0906 or spy:SPy_1189 | -
rxn33241_c: O3-Acetyl-L-serine acetate-lyase (adding hydrogen sulfide) | O-Acetyl-L-serine + H2S2O3 + trdrd <-> Acetate + H+ + Sulfite + L-Cysteine + trdox | cytosol | 2.5.1.47, 2.5.1.49 | spy:SPy_1618 or mbry:B1812_01580 | -
rxn06694_c: Acetate:citrate-(pro-3S)-lyase(thiol-form) ligase (AMP-forming) | Citrate (pro-3S)-lyase (thiol form) + ATP + Acetate <-> Citrate (pro-3S)-lyase (acetyl form) + PPi + AMP + H+ | cytosol | 6.2.1.22 | spz:M5005_Spy0910 | -
rxn31408_c: Hydrogen Sulfide Nadp Oxidoreductase | H2S + 3 H2O + NADP <-> NADPH + 5 H+ + Sulfite | cytosol | - | rpc:RPC_0660 or ble:BleG1_0799 | -
rxn13428_c: biotin-synthase--ala-L-producing | 2 S-Adenosyl-L-methionine + L-Cysteine + Dethiobiotin -> L-Alanine + 2 L-Methionine + BIOT + 2 Deoxyadenosine | cytosol | - | - | -
rxn02875_c: N-Acetylmuramoyl-Ala amidohydrolase | N-Acetylmuramoyl-Ala + H2O <-> N-Acetyl-D-muramoate + L-Alanine | cytosol | 3.5.1.28 | cdj:BFC22_03470 or aur:HMPREF9243_1865 or ciu:G4D55_17695 or strn:SNAG_0077 or aoe:Clos_2439 | -
rxn05296_c: Protein synthesis (B. subtilis) | 0.4928 L-Glutamate + 0.7723 Glycine + 0.5051 L-Alanine + 0.6114 L-Lysine + 0.2801 L-Aspartate + 0.3653 L-Arginine + 0.4928 L-Glutamine + 0.4091 L-Serine + 0.2145 L-Methionine + 0.1028 L-Tryptophan + 0.3329 L-Phenylalanine + 0.2097 L-Tyrosine + 0.1073 L-Cysteine + 0.6555 L-Leucine + 0.1546 L-Histidine + 0.3041 L-Proline + 0.2801 L-Asparagine + 0.5807 L-Valine + 0.3526 L-Threonine + 0.5107 L-Isoleucine <-> Protein | cytosol | - | - | -
rxn05787_c: rxn05787 | Protein <-> L-Glutamyl-tRNA-Glu | cytosol | - | - | -
rxn31475_c: L Glutamate Trna Glu Ligase Amp Forming | 33 ATP + 26 L-Glutamate + 12 tRNA-Glu <-> 22 PPi + 43 AMP + 39 H+ + 6 L-Glutamyl-tRNA-Glu | cytosol | - | - | -
rxn06646_c: Ubiquitin Thiolesterase Otubain-Like Protein | N6,N6,N6-Trimethyl-L-lysine + Protein <-> Protein N6,N6,N6-trimethyl-L-lysine + H2O | cytosol | 3.4.-.- | - | -
rxn31601_c: Protein Synthesis C | 1.527 L-Glutamate + 0.044 Glycine + 1.153 L-Alanine + 5.7e-05 L-Lysine + 0.414 L-Aspartate + 0.096 L-Arginine + 0.612 L-Serine + 0.123 L-Methionine + 0.004 L-Tryptophan + 0.313 L-Phenylalanine + 0.244 L-Tyrosine + 1.509 L-Leucine + 0.091 L-Histidine + 0.762 L-Proline + 0.249 L-Valine + 0.175 L-Threonine + 0.464 L-Isoleucine + 0.031 L-Cystine <-> Protein | cytosol | - | - | -
protein_rxn: Protein biosynthesis | 0.5 L-Alanine + 0.25 L-Arginine + 0.5 L-Asparagine + 0.5 L-Aspartate + 0.05 L-Cysteine + 0.25 L-Glutamine + 0.5 L-Glutamate + 0.5 Glycine + 0.05 L-Histidine + 0.5 L-Isoleucine + 0.5 L-Leucine + 0.5 L-Lysine + 0.25 L-Methionine + 0.5 L-Phenylalanine + 0.25 L-Proline + 0.5 L-Serine + 0.5 L-Threonine + 0.05 L-Tryptophan + 0.25 L-Tyrosine + 0.5 L-Valine + H2O + 20 ATP -> Protein biosynthesis + 20 ADP + 20 Phosphate | cytosol | - | - | -
biomass_GmPos: Biomass Reaction | 0.4 Protein biosynthesis + 0.15 RNA transcription + 0.05 DNA replication + 0.05 Lipid + 0.2 Cell Wall polymer + 0.2 Cofactor Pool + 20 H2O + 20 ATP -> Biomass + 20 ADP + 20 Phosphate | cytosol | - | - | -
rxn35484_c: Selenocysteine reductase | Pyridoxine phosphate + Selenocysteine <-> Pyridoxal phosphate + L-Alanine + H+ + Selenide | cytosol | - | - | -
rxn11987_c: Hydrogen-sulfide:ferredoxin oxidoreductase | 6 Oxidizedferredoxin + 3 H2O + Selenide <-> 6 Reducedferredoxin + 7 H+ + Selenite | cytosol | 1.8.7.1 | - | -
rxn31383_c: L Glutamate Ferredoxin Oxidoreductase Transaminating | 10 2-Oxoglutarate + 10 L-Glutamine + 20 H+ + 7 Reducedferredoxin <-> 20 L-Glutamate + 7 Oxidizedferredoxin | cytosol | - | - | -
rxn45088_c | L-Methionine + H+ -> S-Adenosyl-L-methionine + Homocysteine | cytosol | 2.1.1.10 | - | -
rxn07214_c: S-adenosyl-L-methionine:rRNA (guanine-N2-)-methyltransferase | rRNA + S-Adenosyl-L-methionine <-> rRNA containing N2-methylguanine + S-Adenosyl-homocysteine | cytosol | 2.1.1.171, 2.1.1.172, 2.1.1.173 | salh:HMF8227_01425 or dsf:UWK_00711 or sanw:G7063_09870 or mff:MFFC18_28560 or spz:M5005_Spy0944 or saca:FFV09_07745 or acl:ACL_0170 or spya:A20_1301c or vte:BHY08_09145 | -
rxn11548_c: S-Adenosyl-L-methionine:tRNA (guanine-N1-)-methyltransferase | S-Adenosyl-L-methionine + tRNA guanine <-> tRNA containing N1-methylguanine + S-Adenosyl-homocysteine + H+ | cytosol | - | mmet:MCMEM_1464 or spy:SPy_0849 | -
rxn04051_c: precorrin-6Y C5,15-methyltransferase (decarboxylating) | Cobalt-precorrin 6B + 2 S-Adenosyl-L-methionine <-> Cobalt-precorrin 8 + CO2 + 2 S-Adenosyl-homocysteine + H+ | cytosol | 2.1.1.132 | ful:C4N20_15065 or eav:EH197_13965 or mfe:Mefer_0878 | -
rxn23650_c: Glycine/Sarcosine/Dimethylglycine N-Methyltransferase | 3 S-Adenosyl-L-methionine + Glycine <-> 3 S-Adenosyl-homocysteine + 3 H+ + BET | cytosol | 2.1.1.162 | - | -
cofactor_rxn: Cofactor Pool | 0.005 Na+ + 0.005 Ca2+ + 0.005 Fe2+ + 0.005 K+ + 0.005 BIOT + 0.005 PAN + 0.005 Pyridoxol + 0.005 Folate + 0.005 Nicotinamide + 0.005 ABEE + 0.005 Riboflavin + 0.005 Thiamin + 0.005 Co2+ + 0.005 Mn2+ + 0.005 Mg + 0.005 Cl- + 0.005 Acetyl-CoA + 0.0005 CoA + 0.0005 FAD + 0.005 NAD + 0.005 NADH + 0.005 NADP + 0.005 NADPH + 0.005 ATP + 0.005 ADP + 0.5 Phosphate + 0.005 PPi + 0.005 GTP + 0.005 GDP -> Cofactor Pool | cytosol | - | - | -
rxn11118_c: rxn11118 | 2 L-Cysteine -> 2 H+ + L-Cystine | cytosol | - | - | -
rxn06648_c: 2'-Deoxyribonucleoside Triphosphate:Oxydized-Thioredoxin 2'-Oxidoreductase | 2'-Deoxyribonucleoside triphosphate + H2O + trdox <-> Ribonucleoside triphosphate + trdrd | cytosol | 1.17.4.2 | cace:CACET_c36640 | -
rxn14132_c: [enzyme]-S-sulfanylcysteine:tRNA-uridine sulfurtransferase(ATP-hydrolysing) | tRNA uridine + C15812 + ATP <-> PPi + C15811 + tRNA containing s2U + AMP | cytosol | 2.8.1.4 | spy:SPy_2188 | -
rxn14208_c: tRNA uridine 5-carboxymethylaminomethyl modification | Glycine + 5-Formyltetrahydrofolate + AH2 + tRNA containing s2U <-> Tetrahydrofolate + A + tRNA containing cnm5s2U + H2O | cytosol | - | ipo:Ilyop_1902 or spy:SPy_2185 or bbay:A4V04_10485 or lrm:LRC_19570 or mgra:A4G16_09505 or tav:G4V39_07830 or spy:SPy_1071 or dvn:HQ394_10075 | -
rxn32810_c: 3'(2'),5'-BISPHOSPHATE-NUCLEOTIDASE-RXN | Adenosine 3-5-bisphosphate + H2O -> Phosphate + AMP | cytosol | 3.1.3.7 | dal:Dalk_2742 or spy:SPy_0720 or kst:KSMBR1_2007 or roc:HF520_08895 | -
rxn06869_c: Udp-Glucose:1,2-Diacyl-3-O-(Alpha-D-Glucopyranosyl)-Sn-Glycerol (1->2) Glucosyltransferase | 1,2-Diacyl-3-O-(alpha-D-glucopyranosyl)-sn-glycerol + UDP-glucose <-> Glcalpha1->2Glcalpha1->3acyl2Gro + UDP | cytosol | 2.4.1.208 | abae:CL176_09770 or spy:SPy_0515 | -
rxn11663_c: 4-(phosphonooxy)threonine:NAD oxidoreductase | NAD + 4-(Phosphonooxy)-threonine -> NADH + CO2 + 3-Amino-2-oxopropyl phosphate | cytosol | 1.1.1.262 | rhj:HZY79_12550 | -
rxn01684_c: Purine-Nucleoside:Phosphate Ribosyltransferase | Purine + Ribose 1-phosphate -> Nebularine + Phosphate | cytosol | 2.4.2.1 | spy:SPy_0892 or spy:SPy_0894 | -
rxn31730_c: L-serine:tRNASec ligase (AMP-forming) | L-Serine + tRNA(Sec) + ATP <-> L-Seryl-tRNA(Sec) + 2 ADP + PPi + AMP | cytosol | 6.1.1.11 | spy:SPy_1742 | -
rxn32425_c: Cyanoglycoside glucohydrolase | Cyanoglycoside + H2O <-> Cyanohydrin + D-Glucose | cytosol | 3.2.1.21 | noa:BKM31_32915 or spy:SPy_1599 | -
rxn29965_c: B-Galactosidase | Galactose + D-Glucose -> LACT + H2O | cytosol | 3.2.1.108, 3.2.1.23 | spy:SPy_1586 | -
rxn31394_c: Udp Glucose Nad 6 Oxidoreductase | H2O + NAD + UDP-glucose -> UDPglucuronate + NADH + 4 H+ | cytosol | - | spy:SPy_2201 or spy:SPy_0542 or sst:SSUST3_0748 or sph:MGAS10270_Spy1971 | -
rxn06485_c: tRNA-guanine:queuine tRNA-ribosyltransferase | tRNA guanine + Base Q <-> tRNA queuine + Guanine | cytosol | 2.4.2.29 | psf:PSE_3210 or spy:SPy_0203 | -
rxn16219_c: CTP,CTP,ATP:tRNA cytidylyl,cytidylyl,adenylyltransferase | tRNA precursor + 2 CTP + ATP <-> tRNA with a 3' CCA end + 3 PPi | cytosol | 2.7.7.72 | cni:Calni_0967 or spz:M5005_Spy0673 or taci:TDSAC_1224 or jpo:G7058_11125 | -
rxn16223_c: ATP:tRNA adenylyltransferase | tRNA with a 3' CC + ATP <-> PPi + H+ + tRNA with a 3' CCA end | cytosol | 2.7.7.72 | cni:Calni_0967 or spz:M5005_Spy0673 or taci:TDSAC_1224 or jpo:G7058_11125 | -
rxn16220_c: CTP:tRNA cytidylyltransferase | CTP + tRNA precursor <-> tRNA with a 3' cytidine + PPi | cytosol | 2.7.7.72 | cni:Calni_0967 or spz:M5005_Spy0673 or taci:TDSAC_1224 or jpo:G7058_11125 | -
rxn16221_c: CTP:tRNA cytidylyltransferase | CTP + tRNA with a 3' cytidine <-> tRNA with a 3' CC + PPi + H+ | cytosol | 2.7.7.72 | cni:Calni_0967 or spz:M5005_Spy0673 or taci:TDSAC_1224 or jpo:G7058_11125 | -
rxn03264_c: Atp:L-Selenomethione S-Adenosyltransferase | Selenomethionine + H2O + ATP <-> Se-Adenosylselenomethionine + Phosphate + PPi + H+ | cytosol | 2.5.1.6 | spy:SPy_1359 or spy:SPy_0538 | -
rxn03372_c: ATP:adenylylsulfate 3'-phosphotransferase | Adenylylselenate + ATP <-> 3'-Phosphoadenylylselenate + ADP + H+ | cytosol | 2.7.1.25 | bvl:BF3285c1_0489 or gur:Gura_3828 or fer:FNB15_04195 or rpe:RPE_1761 | -
rxn15882_c: ATP:N-acetyl-D-glucosamine 1-phosphotransferase | ATP + N-Acetyl-beta-D-glucosamine <-> 2-acetamido-2-deoxy-1-O-phosphonato-alpha-D-glucopyranose + ADP + H+ | cytosol | 2.7.1.162 | sgn:SGRA_0649 or cgrn:4412665_01849 | -
rxn26310_c: Pled | 2 GTP <-> cdiGMP + 2 PPi + 2 H+ | cytosol | 2.7.7.65 | pfac:PFJ30894_00939 or mac:MA_2445 or pgo:FSB84_16470 or pht:BLM14_10260 or nam:NAMH_1049 or mev:Metev_1159 | -
rxn34789_c: glutathione-disulfide reductase | NADH + H+ + Oxidized glutathione <-> NAD + 2 GSH | cytosol | 1.8.1.7 | spy:SPy_0813 | -
rxn04897_c: 2-(S-Glutathionyl)acetyl chloride:glutathione R-transferase | GSH + 2-(S-Glutathionyl)acetyl chloride <-> 2-(S-Glutathionyl)acetyl glutathione | cytosol | 2.5.1.18 | - | -
rxn15833_c: 2-dehydro-L-idonate:NADP+ 5-oxidoreductase | 2-Dehydro-D-galactonate + NADP <-> 2,5-diketo-D-gluconate + NADPH + H+ | cytosol | 1.1.1.274 | shy:SHJG_0670 | -
rxn16439_c: L-lysine:[tRNA(Ile2)]-cytidine34 ligase (AMP-forming) | [tRNA(Ile2)]-cytidine34 + ATP + L-Lysine <-> [tRNA(Ile2)]-lysidine34 + H2O + PPi + AMP | cytosol | 6.3.4.19 | spy:SPy_0013 | -
rxn31840_c: Cellulose Synthase (Udp-Forming) | UDP-glucose <-> Cellulose + UDP | cytosol | 2.4.1.12 | bgy:BGLY_4536 | -
rxn15597_c: R06200 | H2O + 2 Cellulose <-> CELB | cytosol | 3.2.1.4, 3.2.1.91 | kcr:Kcr_1605 | -
rxn34305_c: [matodextrin has been excluded, C unbalanced]beta-amylase (BMY1) / 1,4-alpha-D-glucan maltohydrolase | H2O + Starch <-> Maltose | cytosol | 3.2.1.2 | ag:AAA22233 or spy:SPy_1304 | -
rxn34191_c: Acylphosphatase | H2O + 1,3-Bisphospho-D-glycerate -> Phosphate + H+ + 3-Phosphoglycerate | cytosol | 3.6.1.7 | spy:SPy_0352 | -
rxn06522_c: Monocarboxylic acid amide amidohydrolase | Monocarboxylic acid amide + H2O <-> Carboxylic acid + NH3 | cytosol | 3.5.1.4 | lagg:B0E33_10030 or spy:SPy_0902 or vei:Veis_0353 | -
rxn31314_c: Starch Synthase | ADPglucose <-> ADP + Amylose | cytosol | 2.4.1.21 | cyo:CD187_05770 | -
rxn15043_c: (Deoxyribonucleotide)n:5'-phospho-(deoxyribonucleotide)m ligase (AMP-forming, NMN-forming) | DNA 5'-phosphate + NAD <-> DNA + AMP + Nicotinamide ribonucleotide | cytosol | 6.5.1.2 | spy:SPy_0751 or rum:CK1_05510 | -
rxn15042_c: (Deoxyribonucleotide)n:5'-phospho-(deoxyribonucleotide)m ligase (AMP-forming) | DNA 5'-phosphate + ATP <-> PPi + AMP + DNA | cytosol | 6.5.1.1 | phh:AFB00_26510 or mgos:DIU38_006105 | -
rxn03282_c: rxn03282 | 5beta-Cholestane-3alpha,7alpha,26-triol + NAD <-> 3alpha,7alpha-Dihydroxy-5beta-cholestan-26-al + NADH + H+ | cytosol | 1.1.1.1 | std:SPPN_10495 | -
rxn06620_c: Dolichyl-Diphosphooligosaccharide:Protein-L-Asparagine Oligopolysaccharidotransferase | Protein asparagine + Oligosaccharide-PP-Dol <-> Glycoprotein with the oligosaccharide chain attached by N-glycosyl linkage to protein L-asparagine + Dolichyl diphosphate | cytosol | 2.4.1.119, 2.4.99.18 | nfn:NFRAN_1376 or nga:Ngar_c06000 | -
rxn14401_c: acyl-ACP:sn-glycerol-3-phosphate 1-O-acyltransferase | Acyl-[acyl-carrier protein] + Glycerol-3-phosphate <-> 1-Acyl-sn-glycerol 3-phosphate + ACP | cytosol | 2.3.1.15 | spy:SPy_0022 or spy:SPy_0908 | -
rxn14402_c: acyl-ACP:1-acyl-sn-glycerol-3-phosphate 2-O-acyltransferase | 1-Acyl-sn-glycerol 3-phosphate + Acyl-[acyl-carrier protein] <-> 1,2-diacyl-sn-glycerol 3-phosphate + ACP | cytosol | 2.3.1.51 | spz:M5005_Spy1149 | -
rxn43204_c | ATP + L-Threonine + ACP <-> PPi + AMP | cytosol | - | - | -
rxn08084_c: 1-tetradecanoyl-sn-glycerol 3-phosphate O-acyltransferase (n-C14:0) | 1-tetradecanoyl-sn-glycerol 3-phosphate + H+ + Myristoyl-ACP <-> 1,2-ditetradecanoyl-sn-glycerol 3-phosphate + ACP | cytosol | 2.3.1.51 | - | -
rxn08547_c: glycerol-3-phosphate acyltransferase (C14:0) | Glycerol-3-phosphate + Myristoyl-ACP <-> ACP + 1-tetradecanoyl-sn-glycerol 3-phosphate | cytosol | 2.3.1.15 | - | -
rxn31460_c: Butyryl [Acyl Carrier Protein] Malonyl [Acyl Carrier Protein] C Acyltransferase Decarboxylating | 18 H+ + 15 Butyryl-ACP + 4 Malonyl-acyl-carrierprotein- <-> 4 CO2 + 4 3-Oxohexanoyl-[acp] + 15 ACP | cytosol | - | - | -
rxn42534_c | ATP + SALC + ACP <-> PPi + AMP | cytosol | - | - | -
rxn45209_c | ATP + ocdca + ACP <-> PPi + AMP | cytosol | - | - | -
rxn41040_c | H+ + Malonyl-acyl-carrierprotein- + Acyl-[acyl-carrier protein] <-> CO2 + ACP | cytosol | 2.3.1.179, 2.3.1.41 | - | -
rxn08295_c: diacylglycerol kinase (n-C14:0) | 1,2-Diacyl-sn-glycerol ditetradecanoyl + ATP <-> ADP + 1,2-ditetradecanoyl-sn-glycerol 3-phosphate | cytosol | 2.7.1.107 | - | -
rxn08307_c: CDP-diacylglycerol synthetase (n-C14:0) | CTP + 1,2-ditetradecanoyl-sn-glycerol 3-phosphate <-> PPi + H+ + CDP-1,2-ditetradecanoylglycerol | cytosol | 2.7.7.41 | - | -
rxn09109_c: Phosphatidylglycerol synthase (n-C14:0) | CDP-1,2-ditetradecanoylglycerol + Glycerol-3-phosphate <-> Phosphatidylglycerophosphate ditetradecanoyl + CMP | cytosol | 2.7.8.5 | - | -
lipid_rxn: Lipid composition | 0.005 Phosphatidylglycerol dioctadecanoyl + 0.005 Diglucosyl-1,2 dimyristoylglycerol + 0.005 Monoglucosyl-1,2 dimyristoylglycerol + 0.005 Phosphatidylglycerophosphate ditetradecanoyl + 0.005 Phosphatidylglycerophosphate dihexadecanoyl + 0.005 Diglucosyl-1,2 dipalmitoylglycerol + 0.005 Monoglucosyl-1,2 dipalmitoylglycerol -> Lipid | cytosol | - | - | -
rxn31437_c: Nicotinate Nucleotide Pyrophosphate Phosphoribosyltransferase Carboxylating | 3 Quinolinate + H+ + 5 PRPP -> 13 CO + 6 PPi + 3 Nicotinate ribonucleotide | cytosol | - | spz:M5005_Spy0170 | -
rxn38078_c: Dihydrolipoamide Dehydrogenase | Dihydrolipoamide + NAD <-> NADH + H+ + Lipoamide | cytosol | 1.8.1.4 | spy:SPy_1031 | -
rxn38276_c: PYRUVATEDECARB-RXN | Lipoamide + Pyruvate + H+ -> S-Acetyldihydrolipoamide + CO2 | cytosol | 1.2.4.1 | spy:SPy_1026 or spy:SPy_1028 or spz:M5005_Spy0752 | -
rxn30541_c: 3-Methyl-2-Oxobutanoate:Lipoamide Oxidoreductase(Decarboxylating And Acceptor-2-Methylpropanoylating) | H+ + 3-Methyl-2-oxobutanoate + Lipoamide -> S-(2-Methylpropionyl)-dihydrolipoamide + CO2 | cytosol | 1.2.4.4 | phm:PSMK_10410 | -
rxn31250_c: 2-oxoisovalerate dehydrogenase, putative / 3-methyl-2-oxobutanoate dehydrogenase, putative / branched-chain alpha-keto acid dehydrogenase E1 alpha subunit, putative | 2-Oxo-3-methylvalerate + H+ + Lipoamide <-> S-(2-Methylbutanoyl)-dihydrolipoamide + CO2 | cytosol | 1.2.4.4 | phm:PSMK_10410 | -
rxn06031_c: 4-Methyl-2-Oxopentanoate:[Dihydrolipoyllysine-Residue (2-Methylpropanoyl)Transferase] Lipoyllysine 2-Oxidoreductase (Decarboxylating, Acceptor-2-Methylpropanoylating) | 4MOP + Lipoamide <-> S-(3-Methylbutanoyl)-dihydrolipoamide-E + CO2 | cytosol | 1.2.4.4 | phm:PSMK_10410 | -
rxn33497_c: Fructokinase | ATP + D-Fructose <-> ADP + H+ + D-fructose-6-phosphate | cytosol | 2.7.1.1, 2.7.1.4 | spy:SPy_1811 | -
rxn34303_c: Isomaltase | Dextrin + 2 H2O <-> 2 ALPHA-D-GLUCOSE | cytosol | 3.2.1.10 | tur:AT726_07565 | -
rxn15596_c: R06199 | H2O + Dextrin <-> ALPHA-D-GLUCOSE | cytosol | 3.2.1.10, 3.2.1.3 | tur:AT726_07565 | -
rxn31430_c: Atp R Mevalonate 5 Phosphotransferase | 9 ATP + 2 Mevalonic acid -> 9 ADP + 11 H+ + 9 5-phosphomevalonate | cytosol | - | spy:SPy_0876 | -
rxn15078_c: 6-Phospho-Beta-D-Glucosyl-(1->4)-D-Glucose 6-Phosphoglucohydrolase | cellobiose 6-phoshate + H2O <-> beta-D-Glucose + beta-D-Glucose 6-phosphate | cytosol | 3.2.1.86 | spy:SPy_1328 or spy:SPy_0574 | -
rxn16520_c: UDP-N-acetyl-D-glucosamine:protein-O-beta-N-acetyl-D-glucosaminyl transferase | [Protein]-L-serine + UDP-N-acetylglucosamine <-> [Protein]-3-O-(N-acetyl-D-glucosaminyl)-L-serine + UDP | cytosol | 2.4.1.255 | boh:AKI39_10420 | -
rxn05263_c: Minor Teichoic Acid Synthesis (N=30) | 30 UDP-N-acetyl-D-galactosamine + 30 H2O + 30 UDP-glucose <-> tcam + 30 UDP + 60 H+ + 30 UMP | cytosol | - | - | -
rxn10197_c: TECA4S | H2O + 30 UDP-glucose + 30 UDP-N-acetyl-D-galactosamine <-> 30 UDP + 30 H+ + 30 UMP + tcam | cytosol | - | - | -
rxn34160_c: JM_Cre_737 | <-> ATP + ADP | cytosol | - | - | -
rxn44864_c | L-Tyrosine <-> Phenol + Dehydroalanine | cytosol | - | - | -
rxn13440_c: carboxymycobactin-Fe3-unloading | iron-III--chelated-carboxymycobactin-T--R8-carbon--final-carbon-is-carboxyl-group <-> carboxymycobactin-T--R8-carbon--final-carbon-is-carboxyl-group + fe3 | cytosol | - | - | -
rxn13487_c: carboxymycobactin-synthesis | ATP + 2 NADP + 3 O2 + 2 L-Lysine + L-Serine + SALC + (R)-3-Hydroxybutanoate + Octanoyl-CoA <-> 5 H2O + 2 NADPH + ADP + Phosphate + CoA + CO2 + 4 H+ + carboxymycobactin-T--R8-carbon--final-carbon-is-carboxyl-group | cytosol | - | - | -
rxn11204_c: Aminotransferase | L-Tryptophan + 4-methylthio 2-oxobutyrate -> L-Methionine + p-hydroxyphenylpyruvate | cytosol | - | - | -
rxn05017_c: acyl-CoA:malonyl-CoA C-acyltransferase (decarboxylating, oxoacyl- | Dihydromonacolin L -> 11 NADPH + S-Adenosyl-L-methionine + Acetyl-CoA + 10 H+ + 8 Malonyl-CoA | cytosol | 2.3.1.161 | - | -
rxn34705_c: Acetyl-Coa Carboxylase (Biotin-Dependent) | Carboxybiotin-carboxyl-carrier protein + Acetyl-CoA <-> Holo-[carboxylase] + Malonyl-CoA | cytosol | 6.4.1.2 | spy:SPy_1744 or spy:SPy_1743 | -
rxn34708_c: biotin carboxylase | ATP + H2CO3 + Holo-[carboxylase] <-> ADP + Phosphate + H+ + Carboxybiotin-carboxyl-carrier protein | cytosol | 6.3.4.14 | spy:SPy_1745 | -
rxn09462_c: fatty acid oxidation (octanoyl-CoA), peroxisomal | 3 H2O + 3 NAD + 3 O2 + 3 CoA + Octanoyl-CoA <-> 3 NADH + 4 Acetyl-CoA + 3 H2O2 + 3 H+ | cytosol | - | - | -
rxn10106_c: Fatty acid oxidation (octadecanoate) | 8 NADH + PPi + AMP + 9 Acetyl-CoA + 9 H+ + 8 FADH2 -> 8 H2O + ATP + 8 NAD + 9 CoA + 8 FAD + ocdca | cytosol | - | - | -
rxn09149_c: Phospholipase A2 (phosphatidate, n-C18:0) (periplasm) | 1,2-dioctadecanoyl-sn-glycerol 3-phosphate + H2O <-> ocdca + 2 H+ + 1-octadecanoyl-sn-glycerol 3-phosphate | cytosol | 3.1.1.4 | - | -
dna_rxn: DNA replication | dATP + 0.5 dCTP + TTP + 0.5 dGTP + 4 ATP + H2O -> DNA replication + 4 ADP + 4 Phosphate + PPi | cytosol | - | - | -
peptidoglycan_rxn: Peptidoglycan synthesis | Undecaprenyl-diphospho-N-acetylmuramoyl-(N-acetylglucosamine)-L-alanyl-gamma-D-glutamyl-L-lysyl-D-alanyl-D-alanine + Undecaprenyl-diphospho-N-acetylmuramoyl--N-acetylglucosamine-L-ala-D-glu-meso-2-6-diaminopimeloyl-D-ala-D-ala + 4 ATP + H2O -> generic peptidoglycan (mass) + Bactoprenyl diphosphate + 0.5 D-Alanine + 4 ADP + 4 Phosphate | cytosol | - | - | -
rxn06744_c: Udp-N-Acetylmuramoyl-L-Alanyl-Gamma-D-Glutamyl-L-Lysyl-D-Alanyl-D-Alanine Carboxypeptidase | H2O + UDP-N-acetylmuramoyl-L-alanyl-D-glutamyl-L-lysyl-D-alanyl-D-alanine <-> UDP-N-acetylmuramoyl-L-alanyl-D-glutamyl-L-lysyl-D-alanine + D-Alanine | cytosol | 3.4.17.8 | - | -
rxn14121_c: UDP-N-acetylmuramoyl-L-alanyl-gamma-D-glutamyl-L-lysyl-D-alanyl-D-alanine carboxypeptidase | H2O + UDPMurAc(oyl-L-Ala-D-gamma-Glu-L-Lys-D-Ala-D-Ala) <-> D-Alanine + UDP-N-acetylmuramoyl-L-alanyl-D-glutamyl-L-lysyl-D-alanine | cytosol | - | - | -
GmPos_cellwall: Gram positive cell wall biosynthesis | 0.05 Teichoic acid + 1.5 generic peptidoglycan (mass) -> Cell Wall polymer | cytosol | - | - | -
rxn10737_c: CDP diacylglycerol inositon 3-phosphatidyltransferase | CDP-1,2-dihexadecanoylglycerol + L-Inositol <-> CMP + H+ + 1-Phosphatidyl-myo-inositol | cytosol | - | - | -
rxn10633_c: phospholipase C | H2O + 1-Phosphatidyl-myo-inositol <-> 1,2-Diacyl-sn-glycerol dihexadecanoyl + H+ + Inositol 1-phosphate | cytosol | - | - | -
rxn10280_c: palmitoyl-UDP-glucosyltransferase (monoglucosyl) | UDP-glucose + 1,2-Diacyl-sn-glycerol dihexadecanoyl <-> UDP + Monoglucosyl-1,2 dipalmitoylglycerol | cytosol | - | - | -
rxn10271_c: palmitoyl-UDP-glucosyltransferase (diglucosyl) | Monoglucosyl-1,2 dipalmitoylglycerol + UDP-glucose <-> Diglucosyl-1,2 dipalmitoylglycerol + UDP | cytosol | - | - | -
rxn09111_c: Phosphatidylglycerol synthase (n-C16:0) | Glycerol-3-phosphate + CDP-1,2-dihexadecanoylglycerol <-> Phosphatidylglycerophosphate dihexadecanoyl + CMP | cytosol | 2.7.8.5 | - | -
rxn07095_c: mycothiol:NAD(P)+ oxidoreductase | NADH + H+ -> 2 NAD | cytosol | 1.8.1.15 | - | -
rxn13022_c: 3-isopropylmalate dehydrogenase | 2-Isopropylmalate + NAD -> NADH + CO2 + 4MOP | cytosol | - | - | -
teichoicacid_rxn: Teichoic acid biosynthesis | N-Acetyl-beta-D-mannosaminyl-1,4-N-acetyl-D- glucosaminyldiphosphoundecaprenol + CDPglycerol -> Teichoic acid + CMP | cytosol | - | - | -
rxn10281_c: myristoyl-UDP-glucosyltransferase (monoglucosyl) | UDP-glucose + 1,2-Diacyl-sn-glycerol ditetradecanoyl <-> UDP + Monoglucosyl-1,2 dimyristoylglycerol | cytosol | - | - | -
rxn10272_c: myristoyl-UDP-glucosyltransferase (diglucosyl) | UDP-glucose + Monoglucosyl-1,2 dimyristoylglycerol <-> UDP + Diglucosyl-1,2 dimyristoylglycerol | cytosol | - | - | -
rxn18910_c: Sodium Pump | H2O [extracellular] + ATP [cytosol] + 2 K+ [extracellular] + 3 Na+ [extracellular] <-> ADP [cytosol] + Phosphate [cytosol] + H+ [cytosol] + 2 K+ [cytosol] + 3 Na+ [cytosol] | several | 3.6.3.9, 7.2.2.l | - | -
rna_rxn: RNA transcription | 0.5 CTP + 0.5 UTP + 2 ATP + 0.5 GTP + H2O -> RNA transcription + 2 ADP + 2 Phosphate + PPi | cytosol | - | - | -
rxn09180_c: protoporphyrinogen oxidase (anaerobic) | 3 Fumarate + ProtoporphyrinogenIX <-> 3 Succinate + Protoporphyrin | cytosol | 1.3.3.4 | - | -
rxn42256_c | CoA -> Acetyl-CoA + Choline | cytosol | 2.3.1.6 | - | -
rxn11744_c: choline oxidase | H2O + 2 O2 + Choline -> BET + 2 H2O2 + H+ | cytosol | 1.1.3.17 | - | -
rxn41598_c | 40 H2O + 40 ATP + N2 + 12 Reduced-ferredoxins <-> 40 ADP + 40 Phosphate + 2 NH3 + 26 H+ + 3 H2 + 12 Oxidized-ferredoxins | cytosol | 1.18.6.2 | - | -
rxn40643_c | 4 O2 + 2 L-Arginine + 4 H+ + 3 Reduced-flavodoxins <-> 4 H2O + 2 Citrulline + 2 NO + 3 Oxidized-flavodoxins | cytosol | 1.14.14.47 | - | -
rxn08231_c: cardiolipin synthase (periplasmic, n-C18:0) | 2 Phosphatidylglycerol dioctadecanoyl <-> cardiolipin tetraoctadecanoyl + Glycerol | cytosol | - | - | -
rxn08224_c: cardiolipin hydrolase (periplasm, n-C18:0) | cardiolipin tetraoctadecanoyl + H2O <-> 1,2-dioctadecanoyl-sn-glycerol 3-phosphate + Phosphatidylglycerol dioctadecanoyl | cytosol | - | - | -